Transport, extracellular in Streptococcus agalactiae CCUG 17336 (part 3 of 3)
Subsystem of AGORA2 Streptococcus agalactiae CCUG 17336, a genome-scale metabolic model of Streptococcus agalactiae CCUG 17336, version 2.01. It holds 460 reactions and 128 genes.

301. Nicotinic acid transport in via ABC transporter (NACabc)
   ATP [cytosol] + H2O [cytosol] + Nicotinate [extracellular space] -> ADP [cytosol] + H+ [cytosol] + Nicotinate [cytosol] + phosphate [cytosol]
   Genes: 1105253.3.495.peg

302. Sodium Proton Antiporter (H:Na Is 1:1) (NAt3_1)
   H+ [extracellular space] + Sodium [cytosol] <-> H+ [cytosol] + Sodium [extracellular space]
   Genes: (SAG0050_RS111625 or SAG0050_RS119755) or (unknown gene and (SAG0050_RS119755 or SAG0050_RS111625))
   MetaNetX MNXR101803

303. Transport of Ammonium ion (NH4tb), EC 3.2.1.18
   Ammonium [extracellular space] <-> Ammonium [cytosol]
   MetaNetX MNXR82602

304. Glucuronate transport in via proton symport Nisoldipine (M5) Glucuronide (NSLDP_M5_GLCt2)
   H+ [extracellular space] + Nisoldipine (M5) Glucuronide [extracellular space] -> H+ [cytosol] + Nisoldipine (M5) Glucuronide [cytosol]

305. beta-glucuronidase reaction product export Nisoldipine (M5) (NSLDP_M5te)
   Nisoldipine (M5) [cytosol] -> Nisoldipine (M5) [extracellular space]

306. Glucuronate transport in via proton symport Norverapamil Glucuronide (NVERP_GLCt2)
   H+ [extracellular space] + Norverapamil Glucuronide [extracellular space] -> H+ [cytosol] + Norverapamil Glucuronide [cytosol]

307. beta-glucuronidase reaction product export Norverapamil (NVERPte)
   Norverapamil [cytosol] -> Norverapamil [extracellular space]

308. Glucuronate transport in via proton symport N-Hydroxylated Phenacetin Glucuronide (N_OH_PHTN_GLCt2)
   N-Hydroxylated Phenacetin Glucuronide [extracellular space] + H+ [extracellular space] -> N-Hydroxylated Phenacetin Glucuronide [cytosol] + H+ [cytosol]

309. beta-glucuronidase reaction product export N-Hydroxylated Phenacetin (N_OH_PHTNte)
   N-Hydroxylated Phenacetin [cytosol] -> N-Hydroxylated Phenacetin [extracellular space]

310. O2 transport in via diffusion (O2t5i)
   O2 [extracellular space] -> O2 [cytosol]

311. Glucuronate transport in via proton symport O-Desmethylepigalantamine Glucuronide (ODSM_EGLTMN_GLCt2)
   H+ [extracellular space] + O-Desmethylepigalantamine Glucuronide [extracellular space] -> H+ [cytosol] + O-Desmethylepigalantamine Glucuronide [cytosol]

312. beta-glucuronidase reaction product export O-Desmethylepigalantamine (ODSM_EGLTMNte)
   O-Desmethylepigalantamine [cytosol] -> O-Desmethylepigalantamine [extracellular space]

313. Glucuronate transport in via proton symport O-Desmethylgalantamine Glucuronide (ODSM_GLTMN_GLCt2)
   H+ [extracellular space] + O-Desmethylgalantamine Glucuronide [extracellular space] -> H+ [cytosol] + O-Desmethylgalantamine Glucuronide [cytosol]

314. beta-glucuronidase reaction product export O-Desmethylgalantamine (ODSM_GLTMNte)
   O-Desmethylgalantamine [cytosol] -> O-Desmethylgalantamine [extracellular space]

315. Glucuronate transport in via proton symport Etravarine Monohydroxylated Glucuronide (M7) (OH_ETR_GLCt2)
   H+ [extracellular space] + Etravarine Monohydroxylated Glucuronide (M7) [extracellular space] -> H+ [cytosol] + Etravarine Monohydroxylated Glucuronide (M7) [cytosol]

316. beta-glucuronidase reaction product export Etravarine Monohydroxylated (M1  M2  M3) (OH_ETRte)
   Etravarine Monohydroxylated (M1, M2, M3) [cytosol] -> Etravarine Monohydroxylated (M1, M2, M3) [extracellular space]

317. Glucuronate transport in via proton symport Phenobarbital O-Glucuronide (OH_PBL_GLCt2)
   H+ [extracellular space] + Phenobarbital O-Glucuronide [extracellular space] -> H+ [cytosol] + Phenobarbital O-Glucuronide [cytosol]

318. beta-glucuronidase reaction product export P-Hydroxyphenobarbital (OH_PBLte)
   P-Hydroxyphenobarbital [cytosol] -> P-Hydroxyphenobarbital [extracellular space]

319. L-phenylalanine reversible transport via proton symport (PHEt2r)
   H+ [extracellular space] + L-phenylalanine [extracellular space] <-> H+ [cytosol] + L-phenylalanine [cytosol]
   MetaNetX MNXR29122

320. Glucuronate transport in via proton symport 3-(3-Hydroxyphenyl)Propionate Glucuronide (PHPPA_GLCt2)
   H+ [extracellular space] + 3-(3-Hydroxyphenyl)Propionate Glucuronide [extracellular space] -> H+ [cytosol] + 3-(3-Hydroxyphenyl)Propionate Glucuronide [cytosol]

321. beta-glucuronidase reaction product export 3-(3-hydroxyphenyl)propionate (PHPPAte)
   p-hydroxyphenylpropionic acid [cytosol] -> p-hydroxyphenylpropionic acid [extracellular space]

322. Glucuronate transport in via proton symport Phenacetin Glucuronide (PHTN_GLCt2)
   H+ [extracellular space] + Phenacetin Glucuronide [extracellular space] -> H+ [cytosol] + Phenacetin Glucuronide [cytosol]

323. phosphate transport via ABC system (PIabc), EC 3.6.3.27
   ATP [cytosol] + H2O [cytosol] + phosphate [extracellular space] -> ADP [cytosol] + H+ [cytosol] + 2 phosphate [cytosol]
   Genes: (SAG0050_RS111755 or SAG0050_RS120150) and (SAG0050_RS111750 or SAG0050_RS120155) and (SAG0050_RS120160 or SAG0050_RS111745) and (SAG0050_RS111735 or SAG0050_RS111740 or SAG0050_RS120165)
   MetaNetX MNXR4293

324. Pantothenate transport via ECF transporter (PNTOabc)
   ATP [cytosol] + H2O [cytosol] + (R)-Pantothenate [extracellular space] -> ADP [cytosol] + H+ [cytosol] + phosphate [cytosol] + (R)-Pantothenate [cytosol]

325. Glucuronate transport in via proton symport Probenecid Acyl Beta-D-Glucuronide (PROB_GLCt2)
   H+ [extracellular space] + Probenecid Acyl Beta-D-Glucuronide [extracellular space] -> H+ [cytosol] + Probenecid Acyl Beta-D-Glucuronide [cytosol]

326. beta-glucuronidase reaction product export Probenecid (PROBte)
   Probenecid [cytosol] -> Probenecid [extracellular space]

327. Glucuronate transport in via proton symport Prontosil Glucuronide (PRONT_GLCt2)
   H+ [extracellular space] + Prontosil Glucuronide [extracellular space] -> H+ [cytosol] + Prontosil Glucuronide [cytosol]

328. beta-glucuronidase reaction product export Prontosil (PRONTte)
   Prontosil [cytosol] -> Prontosil [extracellular space]

329. Glucuronate transport in via proton symport Propranolol Glucuronide (PROPL_GLCt2)
   H+ [extracellular space] + Propranolol Glucuronide [extracellular space] -> H+ [cytosol] + Propranolol Glucuronide [cytosol]

330. beta-glucuronidase reaction product export Propranolol (PROPLte)
   Propranolol [cytosol] -> Propranolol [extracellular space]

331. L-proline transport via ABC system (PROabc)
   ATP [cytosol] + H2O [cytosol] + L-proline [extracellular space] -> ADP [cytosol] + H+ [cytosol] + phosphate [cytosol] + L-proline [cytosol]
   Genes: SAG0050_RS113345 or SAG0050_RS0110860
   MetaNetX MNXR4453

332. Glucuronate transport in via proton symport Paroxetine Mii Glucuronide (PRX_MII_GLCt2)
   H+ [extracellular space] + Paroxetine Mii Glucuronide [extracellular space] -> H+ [cytosol] + Paroxetine Mii Glucuronide [cytosol]

333. beta-glucuronidase reaction product export Paroxetine Mii (PRX_MIIte)
   Paroxetine Mii [cytosol] -> Paroxetine Mii [extracellular space]

334. Glucuronate transport in via proton symport Paroxetine Mi Glucuronide (PRX_MI_GLCt2)
   H+ [extracellular space] + Paroxetine Mi Glucuronide [extracellular space] -> H+ [cytosol] + Paroxetine Mi Glucuronide [cytosol]

335. beta-glucuronidase reaction product export Paroxetine Mi (PRX_MIte)
   Paroxetine Mi [cytosol] -> Paroxetine Mi [extracellular space]

336. Putrescine-ABC transport (PTRCabc), EC 3.6.3.31
   ATP [cytosol] + H2O [cytosol] + Putrescine [extracellular space] -> ADP [cytosol] + H+ [cytosol] + phosphate [cytosol] + Putrescine [cytosol]
   Genes: SAG0050_RS112260 and SAG0050_RS112250 and unknown genes and SAG0050_RS112245 and SAG0050_RS112255 and unknown gene
   MetaNetX MNXR29076

337. Glucuronate transport in via proton symport pitavastatin-glucuronide (PTVSTGLUCt2)
   H+ [extracellular space] + pitavastatin-glucuronide [extracellular space] -> H+ [cytosol] + pitavastatin-glucuronide [cytosol]

338. beta-glucuronidase reaction product export pitavastatin (PTVSTte)
   pitavastatin [cytosol] -> pitavastatin [extracellular space]

339. Glucuronate transport in via proton symport pravastatin glucuronide (PVSGLUCt2)
   H+ [extracellular space] + pravastatin glucuronide [extracellular space] -> H+ [cytosol] + pravastatin glucuronide [cytosol]

340. beta-glucuronidase reaction product export pravastatin (PVSte)
   pravastatin [cytosol] -> pravastatin [extracellular space]

341. Ubiquinone-8 uptake via ABC transporter (Q8abc)
   ATP [cytosol] + H2O [cytosol] + Ubiquinone-8 [extracellular space] -> ADP [cytosol] + H+ [cytosol] + phosphate [cytosol] + Ubiquinone-8 [cytosol]

342. Glucuronate transport in via proton symport Lactam N-Glucuronide Of R406 (R406_GLCt2)
   H+ [extracellular space] + Lactam N-Glucuronide Of R406 [extracellular space] -> H+ [cytosol] + Lactam N-Glucuronide Of R406 [cytosol]

343. beta-glucuronidase reaction product export R406 (R406te)
   R406 [cytosol] -> R406 [extracellular space]

344. Glucuronate transport in via proton symport Glucuronide R529 (R529_GLCt2)
   H+ [extracellular space] + Glucuronide R529 [extracellular space] -> H+ [cytosol] + Glucuronide R529 [cytosol]

345. beta-glucuronidase reaction product export R529 (R529te)
   R529 [cytosol] -> R529 [extracellular space]

346. beta-glucuronidase reaction product export regorafenib (REGFNBte)
   Regorafenib [cytosol] -> Regorafenib [extracellular space]

347. Glucuronate transport in via proton symport Repaglinide Acyl-Beta-D-Glucuronide (REP_GLCt2)
   H+ [extracellular space] + Repaglinide Acyl-Beta-D-Glucuronide [extracellular space] -> H+ [cytosol] + Repaglinide Acyl-Beta-D-Glucuronide [cytosol]

348. beta-glucuronidase reaction product export Repaglinide (REPte)
   Repaglinide [cytosol] -> Repaglinide [extracellular space]

349. riboflavin transport in via proton symport reversible (RIBFLVt2r)
   H+ [extracellular space] + Riboflavin [extracellular space] <-> H+ [cytosol] + Riboflavin [cytosol]
   Genes: SAG0050_RS116795
   MetaNetX MNXR4624

350. Glucuronate transport in via proton symport SKF 104557 Carbamyl Glucuronide (RPN_104557_CB_GLCt2)
   H+ [extracellular space] + SKF 104557 Carbamyl Glucuronide [extracellular space] -> H+ [cytosol] + SKF 104557 Carbamyl Glucuronide [cytosol]

351. beta-glucuronidase reaction product export SKF 104557  (N-Despropyl Ropinirole) (RPN_104557te)
   SKF 104557 (N-Despropyl Ropinirole) [cytosol] -> SKF 104557 (N-Despropyl Ropinirole) [extracellular space]

352. Glucuronate transport in via proton symport SKF 96990 Glucuronide (RPN_96990_GLCt2)
   H+ [extracellular space] + SKF 96990 Glucuronide [extracellular space] -> H+ [cytosol] + SKF 96990 Glucuronide [cytosol]

353. beta-glucuronidase reaction product export SKF 96990 (RPN_96990te)
   SKF 96990 [cytosol] -> SKF 96990 [extracellular space]

354. Glucuronate transport in via proton symport SKF 89124 Glucuronide (RPN_OH_GLCt2)
   H+ [extracellular space] + SKF 89124 Glucuronide [extracellular space] -> H+ [cytosol] + SKF 89124 Glucuronide [cytosol]

355. beta-glucuronidase reaction product export Hydroxy Ropinirole (RPN_OHte)
   Hydroxy Ropinirole [cytosol] -> Hydroxy Ropinirole [extracellular space]

356. Glucuronate transport in via proton symport rosuvastatin-glucuronide (RSVGLUCt2)
   H+ [extracellular space] + rosuvastatin-glucuronide [extracellular space] -> H+ [cytosol] + rosuvastatin-glucuronide [cytosol]

357. beta-glucuronidase reaction product export rosuvastatin (RSVte)
   rosuvastatin [cytosol] -> rosuvastatin [extracellular space]

358. Glucuronate transport in via proton symport R-6-Hydroxywarfarin Glucuronate (R_6OH_WARF_GLCt2)
   R-6-Hydroxywarfarin Glucuronate [extracellular space] + H+ [extracellular space] -> R-6-Hydroxywarfarin Glucuronate [cytosol] + H+ [cytosol]

359. beta-glucuronidase reaction product export R-6-Hydroxywarfarin (R_6OH_WARFte)
   R-6-Hydroxywarfarin [cytosol] -> R-6-Hydroxywarfarin [extracellular space]

360. Glucuronate transport in via proton symport R-7-Hydroxy Warfarin Glucuronate (R_7OH_WARF_GLCt2)
   R-7-Hydroxy Warfarin Glucuronate [extracellular space] + H+ [extracellular space] -> R-7-Hydroxy Warfarin Glucuronate [cytosol] + H+ [cytosol]

361. beta-glucuronidase reaction product export R-7-Hydroxywarfarin (R_7OH_WARFte)
   R-7-Hydroxywarfarin [cytosol] -> R-7-Hydroxywarfarin [extracellular space]

362. Glucuronate transport in via proton symport R-8-Hydroxywarfarin Glucuronate (R_8OH_WARF_GLCt2)
   R-8-Hydroxywarfarin Glucuronate [extracellular space] + H+ [extracellular space] -> R-8-Hydroxywarfarin Glucuronate [cytosol] + H+ [cytosol]

363. beta-glucuronidase reaction product export R-8-Hydroxywarfarin (R_8OH_WARFte)
   R-8-Hydroxywarfarin [cytosol] -> R-8-Hydroxywarfarin [extracellular space]

364. salicin transport via PEP:Pyr PTS (SALCpts)
   Phosphoenolpyruvate [cytosol] + Salicin [extracellular space] -> Pyruvate [cytosol] + Salicin 6-phosphate [cytosol]
   Genes: SAG0050_RS114170 and unknown gene and SAG0050_RS114170 and SAG0050_RS114170 and SAG0050_RS114020
   MetaNetX MNXR55898

365. D sorbitol transport via PEPPyr PTS (SBTpts)
   Phosphoenolpyruvate [cytosol] + D-glucitol [extracellular space] -> Pyruvate [cytosol] + D-Sorbitol 6-phosphate [cytosol]
   Genes: SAG0050_RS114020 and unknown genes
   MetaNetX MNXR4785

366. beta-glucuronidase reaction product export Sb-611855 (Intermediate Of M3) (SB_611855te)
   Sb-611855 (Intermediate Of M3) [cytosol] -> Sb-611855 (Intermediate Of M3) [extracellular space]

367. beta-glucuronidase reaction product export Sb_Y (Intermediate Of M4) (SB_Yte)
   Sb_Y (Intermediate Of M4) [cytosol] -> Sb_Y (Intermediate Of M4) [extracellular space]

368. Glucuronate transport in via proton symport SCH 488128 (SCH_488128t2)
   H+ [extracellular space] + SCH 488128 [extracellular space] -> H+ [cytosol] + SCH 488128 [cytosol]

369. Glucuronate transport in via proton symport SCH 57871 Glucuronide (SCH_57871_GLCt2)
   H+ [extracellular space] + SCH 57871 Glucuronide [extracellular space] -> H+ [cytosol] + SCH 57871 Glucuronide [cytosol]

370. beta-glucuronidase reaction product export SCH 57871 (SCH_57871te)
   SCH 57871 [cytosol] -> SCH 57871 [extracellular space]

371. L-serine reversible transport via proton symport (SERt2r)
   H+ [extracellular space] + L-serine [extracellular space] <-> H+ [cytosol] + L-serine [cytosol]
   MetaNetX MNXR104352

372. Glucuronate transport in via proton symport Nw 1689 Acyl Glucuronide (SFND_1689_GLCt2)
   H+ [extracellular space] + Nw 1689 Acyl Glucuronide [extracellular space] -> H+ [cytosol] + Nw 1689 Acyl Glucuronide [cytosol]

373. beta-glucuronidase reaction product export Nw 1689 (N-Dealkylated Safinamide) (SFND_1689te)
   Nw 1689 (N-Dealkylated Safinamide) [cytosol] -> Nw 1689 (N-Dealkylated Safinamide) [extracellular space]

374. Glucuronate transport in via proton symport Sulfathiazole Glucuronide (SFTZ_GLCt2)
   H+ [extracellular space] + Sulfathiazole Glucuronide [extracellular space] -> H+ [cytosol] + Sulfathiazole Glucuronide [cytosol]

375. beta-glucuronidase reaction product export Sulfathiazole (SFTZte)
   Sulfathiazole [cytosol] -> Sulfathiazole [extracellular space]

376. Glucuronate transport in via proton symport simvastatin-acyl-glucuronide (SIMVGLUCt2)
   H+ [extracellular space] + simvastatin-acyl-glucuronide [extracellular space] -> H+ [cytosol] + simvastatin-acyl-glucuronide [cytosol]

377. Glucuronate transport in via proton symport 2-Sulfamoylacetylphenol Glucuronide (SMAP_GLCt2)
   H+ [extracellular space] + 2-Sulfamoylacetylphenol Glucuronide [extracellular space] -> H+ [cytosol] + 2-Sulfamoylacetylphenol Glucuronide [cytosol]

378. beta-glucuronidase reaction product export 2-Sulfamoylacetylphenol (SMAPte)
   2-Sulfamoylacetylphenol [cytosol] -> 2-Sulfamoylacetylphenol [extracellular space]

379. beta-glucuronidase reaction product export simvastatin dihydroxy acid form (SMVACIDte)
   simvastatin dihydroxy acid form [cytosol] -> simvastatin dihydroxy acid form [extracellular space]

380. Glucuronate transport in via proton symport SN38 glucuronide (SN38Gt2)
   H+ [extracellular space] + SN38 glucuronide [extracellular space] -> H+ [cytosol] + SN38 glucuronide [cytosol]

381. beta-glucuronidase reaction product export SN-38 (active metabolite of irinotecan) (SN38te)
   SN-38 [cytosol] -> SN-38 [extracellular space]

382. sulfate transport in via proton symport (SO4t2)
   H+ [extracellular space] + sulfate [extracellular space] <-> H+ [cytosol] + sulfate [cytosol]
   MetaNetX MNXR4870

383. spermidine transport via ABC system (SPMDabc), EC 3.6.3.31
   ATP [cytosol] + H2O [cytosol] + Spermidine [extracellular space] -> ADP [cytosol] + H+ [cytosol] + phosphate [cytosol] + Spermidine [cytosol]
   Genes: unknown gene and SAG0050_RS112250 and SAG0050_RS112260 and SAG0050_RS112255 and SAG0050_RS112245 and unknown genes
   MetaNetX MNXR29075

384. Glucuronate transport in via proton symport Sulfinpyrazone Glucuronide (SPZ_GLCt2)
   H+ [extracellular space] + Sulfinpyrazone Glucuronide [extracellular space] -> H+ [cytosol] + Sulfinpyrazone Glucuronide [cytosol]

385. Glucuronate transport in via proton symport Sulfinpyrazone Sulfone Glucuronide (SPZ_SFN_GLCt2)
   H+ [extracellular space] + Sulfinpyrazone Sulfone Glucuronide [extracellular space] -> H+ [cytosol] + Sulfinpyrazone Sulfone Glucuronide [cytosol]

386. beta-glucuronidase reaction product export Sulfinpyrazone Sulfone (SPZ_SFNte)
   Sulfinpyrazone Sulfone [cytosol] -> Sulfinpyrazone Sulfone [extracellular space]

387. beta-glucuronidase reaction product export Sulfinpyrazone (SPZte)
   Sulfinpyrazone [cytosol] -> Sulfinpyrazone [extracellular space]

388. Glucuronate transport in via proton symport Sitagliptin M3 (Ether Glucuronide Conjugate Of A Hydroxylated Derivative) (STG_M3t2)
   H+ [extracellular space] + Sitagliptin M3 (Ether Glucuronide Conjugate Of A Hydroxylated Derivative) [extracellular space] -> H+ [cytosol] + Sitagliptin M3 (Ether Glucuronide Conjugate Of A Hydroxylated Derivative) [cytosol]

389. Glucuronate transport in via proton symport Sitagliptin M4 (N-Carbomyl Glucuronide Conjugate) (STG_M4t2)
   H+ [extracellular space] + Sitagliptin M4 (N-Carbomyl Glucuronide Conjugate) [extracellular space] -> H+ [cytosol] + Sitagliptin M4 (N-Carbomyl Glucuronide Conjugate) [cytosol]

390. beta-glucuronidase reaction product export Sitagliptin (STGte)
   Sitagliptin [cytosol] -> Sitagliptin [extracellular space]

391. Succinate transport via diffusion (SUCCt)
   Succinate [cytosol] <-> Succinate [extracellular space]

392. sucrose transport via PEP:Pyr PTS (SUCpts), EC 2.7.1.69
   Phosphoenolpyruvate [cytosol] + Sucrose [extracellular space] -> Pyruvate [cytosol] + Sucrose 6-phosphate [cytosol]
   Genes: SAG0050_RS117985 and unknown gene and SAG0050_RS117985 and SAG0050_RS114020
   MetaNetX MNXR4963

393. Glucuronate transport in via proton symport S-4-Hydroxywarfarin Glucuronate (S_4OH_WARF_GLCt2)
   S-4-Hydroxywarfarin Glucuronate [extracellular space] + H+ [extracellular space] -> S-4-Hydroxywarfarin Glucuronate [cytosol] + H+ [cytosol]

394. beta-glucuronidase reaction product export S-4-Hydroxywarfarin (S_4OH_WARFte)
   S-4-Hydroxywarfarin [cytosol] -> S-4-Hydroxywarfarin [extracellular space]

395. Glucuronate transport in via proton symport S-6-Hydroxywarfarin Glucuronate (S_6OH_WARF_GLCt2)
   S-6-Hydroxywarfarin Glucuronate [extracellular space] + H+ [extracellular space] -> S-6-Hydroxywarfarin Glucuronate [cytosol] + H+ [cytosol]

396. beta-glucuronidase reaction product export S-6-Hydroxywarfarin (S_6OH_WARFte)
   S-6-Hydroxywarfarin [cytosol] -> S-6-Hydroxywarfarin [extracellular space]

397. Glucuronate transport in via proton symport N-(2-Methyl-3-Chlorophenyl)-Anthranilic Acid (TATt2)
   H+ [extracellular space] + N-(2-Methyl-3-Chlorophenyl)-Anthranilic Acid [extracellular space] -> H+ [cytosol] + N-(2-Methyl-3-Chlorophenyl)-Anthranilic Acid [cytosol]

398. Glucuronate transport in via proton symport Troglitazone Glucuronide (TGZ_GLCt2)
   H+ [extracellular space] + Troglitazone Glucuronide [extracellular space] -> H+ [cytosol] + Troglitazone Glucuronide [cytosol]

399. beta-glucuronidase reaction product export Troglitazone (TGZte)
   Troglitazone [cytosol] -> Troglitazone [extracellular space]

400. thiamine transport via ABC system (THMabc)
   ATP [cytosol] + H2O [cytosol] + Thiamin [extracellular space] -> ADP [cytosol] + H+ [cytosol] + phosphate [cytosol] + Thiamin [cytosol]
   Genes: 1105253.3.1433.peg
   MetaNetX MNXR5051

401. L-threonine reversible transport via proton symport (THRt2r)
   H+ [extracellular space] + L-threonine [extracellular space] <-> H+ [cytosol] + L-threonine [cytosol]
   MetaNetX MNXR5067

402. beta-glucuronidase reaction product export thiomethyl-sulphoxide-conjugate-acetaminophen (THSACMPte)
   thiomethyl-sulphoxide-conjugate-acetaminophen [cytosol] -> thiomethyl-sulphoxide-conjugate-acetaminophen [extracellular space]

403. beta-glucuronidase reaction product export Tolfenamic Acid 1A (TLF_A_1Ate)
   Tolfenamic Acid 1A [cytosol] -> Tolfenamic Acid 1A [extracellular space]

404. beta-glucuronidase reaction product export Tolfenamic Acid 1B (TLF_A_1Bte)
   Tolfenamic Acid 1B [cytosol] -> Tolfenamic Acid 1B [extracellular space]

405. beta-glucuronidase reaction product export Tolfenamic Acid 1X (TLF_A_1Xte)
   Tolfenamic Acid 1X [cytosol] -> Tolfenamic Acid 1X [extracellular space]

406. beta-glucuronidase reaction product export Tolfenamic Acid 2A (TLF_A_2Ate)
   Tolfenamic Acid 2A [cytosol] -> Tolfenamic Acid 2A [extracellular space]

407. beta-glucuronidase reaction product export Tolfenamic Acid 2 (TLF_A_2te)
   Tolfenamic Acid 2 [cytosol] -> Tolfenamic Acid 2 [extracellular space]

408. beta-glucuronidase reaction product export Tolfenamic Acid 3 (TLF_A_3te)
   Tolfenamic Acid 3 [cytosol] -> Tolfenamic Acid 3 [extracellular space]

409. beta-glucuronidase reaction product export Tolfenamic Acid 4 (TLF_A_4te)
   Tolfenamic Acid 4 [cytosol] -> Tolfenamic Acid 4 [extracellular space]

410. Glucuronate transport in via proton symport N-(2-Hydroxymethyl-3-Chlorophenyl)-Anthranilic Acid (TLF_A_M1t2)
   H+ [extracellular space] + N-(2-Hydroxymethyl-3-Chlorophenyl)-Anthranilic Acid [extracellular space] -> H+ [cytosol] + N-(2-Hydroxymethyl-3-Chlorophenyl)-Anthranilic Acid [cytosol]

411. Glucuronate transport in via proton symport N-(2-Hydroxymethyl-3-Chloro-4-Hydroxyphenyl)-Anthranilic Acid (TLF_A_M2t2)
   H+ [extracellular space] + N-(2-Hydroxymethyl-3-Chloro-4-Hydroxyphenyl)-Anthranilic Acid [extracellular space] -> H+ [cytosol] + N-(2-Hydroxymethyl-3-Chloro-4-Hydroxyphenyl)-Anthranilic Acid [cytosol]

412. Glucuronate transport in via proton symport N-(2-Formyl-3-Chlorophenyl) Anthranilic Acid (TLF_A_M3t2)
   H+ [extracellular space] + N-(2-Formyl-3-Chlorophenyl) Anthranilic Acid [extracellular space] -> H+ [cytosol] + N-(2-Formyl-3-Chlorophenyl) Anthranilic Acid [cytosol]

413. Glucuronate transport in via proton symport Tolfenamic Acid M4A (TLF_A_M4At2)
   H+ [extracellular space] + Tolfenamic Acid M4A [extracellular space] -> H+ [cytosol] + Tolfenamic Acid M4A [cytosol]

414. Glucuronate transport in via proton symport N-(2-Methyl-3- Chloro-4-Hydroxyphenyl)-Anthranilic Acid (TLF_A_M4t2)
   H+ [extracellular space] + N-(2-Methyl-3- Chloro-4-Hydroxyphenyl)-Anthranilic Acid [extracellular space] -> H+ [cytosol] + N-(2-Methyl-3- Chloro-4-Hydroxyphenyl)-Anthranilic Acid [cytosol]

415. Glucuronate transport in via proton symport Tolfenamic Acid M5A (TLF_A_M5At2)
   H+ [extracellular space] + Tolfenamic Acid M5A [extracellular space] -> H+ [cytosol] + Tolfenamic Acid M5A [cytosol]

416. Glucuronate transport in via proton symport Tolfenamic Acid M5B (TLF_A_M5Bt2)
   H+ [extracellular space] + Tolfenamic Acid M5B [extracellular space] -> H+ [cytosol] + Tolfenamic Acid M5B [cytosol]

417. Glucuronate transport in via proton symport N-(2-Carboxy-3-Chlorophenyl)-Anthranilic Acid (TLF_A_M6t2)
   H+ [extracellular space] + N-(2-Carboxy-3-Chlorophenyl)-Anthranilic Acid [extracellular space] -> H+ [cytosol] + N-(2-Carboxy-3-Chlorophenyl)-Anthranilic Acid [cytosol]

418. Glucuronate transport in via proton symport N-(2-Methyl-3-Chloro-4-Metoxyphenyl)-Anthranilic Acid (TLF_A_M9t2)
   H+ [extracellular space] + N-(2-Methyl-3-Chloro-4-Metoxyphenyl)-Anthranilic Acid [extracellular space] -> H+ [cytosol] + N-(2-Methyl-3-Chloro-4-Metoxyphenyl)-Anthranilic Acid [cytosol]

419. beta-glucuronidase reaction product export Tolfenamic Acid (TLF_Ate)
   Tolfenamic Acid [cytosol] -> Tolfenamic Acid [extracellular space]

420. Glucuronate transport in via proton symport Telmisartan Glucuronide (TLMS_GLCt2)
   H+ [extracellular space] + Telmisartan Glucuronide [extracellular space] -> H+ [cytosol] + Telmisartan Glucuronide [cytosol]

421. beta-glucuronidase reaction product export Telmisartan (TLMSte)
   Telmisartan [cytosol] -> Telmisartan [extracellular space]

422. beta-glucuronidase reaction product export thiomethyl-conjugate-acetaminophen (TMACMPte)
   thiomethyl-conjugate-acetaminophen [cytosol] -> thiomethyl-conjugate-acetaminophen [extracellular space]

423. Glucuronate transport in via proton symport Tolcapone N-Acetyl Amino Glucuronide (TOLCP_AC_GLCt2)
   H+ [extracellular space] + Tolcapone N-Acetyl Amino Glucuronide [extracellular space] -> H+ [cytosol] + Tolcapone N-Acetyl Amino Glucuronide [cytosol]

424. beta-glucuronidase reaction product export Tolcapone N-Acetyl Amino Metabolite (TOLCP_ACte)
   Tolcapone N-Acetyl Amino Metabolite [cytosol] -> Tolcapone N-Acetyl Amino Metabolite [extracellular space]

425. Glucuronate transport in via proton symport Tolcapone Amine Glucuronide (TOLCP_AM_GLCt2)
   H+ [extracellular space] + Tolcapone Amine Glucuronide [extracellular space] -> H+ [cytosol] + Tolcapone Amine Glucuronide [cytosol]

426. beta-glucuronidase reaction product export Tolcapone Amine Derivative (TOLCP_AMte)
   Tolcapone Amine Derivative [cytosol] -> Tolcapone Amine Derivative [extracellular space]

427. Glucuronate transport in via proton symport Tolcapone 3-Beta-D-Glucuronide (TOLCP_GLCt2)
   H+ [extracellular space] + Tolcapone 3-Beta-D-Glucuronide [extracellular space] -> H+ [cytosol] + Tolcapone 3-Beta-D-Glucuronide [cytosol]

428. beta-glucuronidase reaction product export Tolcapone?è (TOLCPte)
   Tolcapone [cytosol] -> Tolcapone [extracellular space]

429. beta-glucuronidase reaction product export Tempol Hydroxylamine (TPNOHte)
   Tempol Hydroxylamine [cytosol] -> Tempol Hydroxylamine [extracellular space]

430. Glucuronate transport in via proton symport Tempol 1-O-Glucuronide And 4-O-Glucoside (TPNO_1GLC_4Gt2)
   H+ [extracellular space] + Tempol 1-O-Glucuronide And 4-O-Glucoside [extracellular space] -> H+ [cytosol] + Tempol 1-O-Glucuronide And 4-O-Glucoside [cytosol]

431. Glucuronate transport in via proton symport Tempol 4-O-Glucuronide (TPNO_4GLCt2)
   H+ [extracellular space] + Tempol 4-O-Glucuronide [extracellular space] -> H+ [cytosol] + Tempol 4-O-Glucuronide [cytosol]

432. beta-glucuronidase reaction product export Tempol 4-O-Glucoside (TPNO_4Gte)
   Tempol 4-O-Glucoside [cytosol] -> Tempol 4-O-Glucoside [extracellular space]

433. trehalose transport via PEP:Pyr PTS (TREpts), EC 2.7.1.69
   Phosphoenolpyruvate [cytosol] + Trehalose [extracellular space] -> Pyruvate [cytosol] + alpha,alpha-Trehalose 6-phosphate [cytosol]
   Genes: unknown gene and SAG0050_RS114580 and SAG0050_RS114580 and SAG0050_RS114020
   MetaNetX MNXR5126

434. L-tryptophan reversible transport via proton symport (TRPt2r)
   H+ [extracellular space] + L-tryptophan [extracellular space] <-> H+ [cytosol] + L-tryptophan [cytosol]
   MetaNetX MNXR5145

435. Glucuronate transport in via proton symport thiomethyl-sulphoxide-acetaminophen-glucuronide (TSACMGLUCt2)
   H+ [extracellular space] + thiomethyl-sulphoxide-acetaminophen-glucuronide [extracellular space] -> H+ [cytosol] + thiomethyl-sulphoxide-acetaminophen-glucuronide [cytosol]

436. L-tyrosine reversible transport via proton symport (TYRt2r)
   H+ [extracellular space] + L-tyrosine [extracellular space] <-> H+ [cytosol] + L-tyrosine [cytosol]
   MetaNetX MNXR5180

437. uracil transport in via proton symport (URAt2)
   H+ [extracellular space] + uracil [extracellular space] -> H+ [cytosol] + uracil [cytosol]
   Genes: SAG0050_RS112405 or WP_000174081.1

438. L-valine transport via ABC system (VALabc)
   ATP [cytosol] + H2O [cytosol] + L-valine [extracellular space] -> ADP [cytosol] + H+ [cytosol] + phosphate [cytosol] + L-valine [cytosol]
   Genes: 1105253.3.472_24.peg or 1105253.3.473_25.peg or 1105253.3.474_26.peg or 1105253.3.475_23.peg or 1105253.3.476_22.peg
   MetaNetX MNXR5322

439. L-valine reversible transport via proton symport (VALt2r)
   H+ [extracellular space] + L-valine [extracellular space] <-> H+ [cytosol] + L-valine [cytosol]
   Genes: SAG0050_RS120450 or SAG0050_RS118255
   MetaNetX MNXR5323

440. L-Valine Transport in via Sodium Symport (VALt4)
   Sodium [extracellular space] + L-valine [extracellular space] -> Sodium [cytosol] + L-valine [cytosol]
   Genes: 1105253.3.527_27.peg
   MetaNetX MNXR105189

441. xanthine transport in via proton symport (XANt2)
   H+ [extracellular space] + Xanthine [extracellular space] -> H+ [cytosol] + Xanthine [cytosol]
   Genes: 1105253.3.1827.peg

442. Major Facilitator(MFS) TCDB:2.A.1.14.6 (r2137)
   Chloride [extracellular space] <-> Chloride [cytosol]
   Genes: SAG0050_RS120580 or SAG0050_RS119975
   MetaNetX MNXR1218

443. Transport of 1,4-Dihydroxy-2-naphthoate, hypothetical reaction (tDHNA)
   1,4-Dihydroxy-2-naphthoate [extracellular space] <-> 1,4-Dihydroxy-2-naphthoate [cytosol]

444. cadmium transport out via antiport, reversible (CD2t6r)
   Cadmium [cytosol] + H+ [extracellular space] + potassium [extracellular space] <-> Cadmium [extracellular space] + H+ [cytosol] + potassium [cytosol]
   Genes: SAG0050_RS117385
   MetaNetX MNXR79902

445. potassium transport via uniport reversible (facilitated diffusion) (Kt1r)
   potassium [extracellular space] <-> potassium [cytosol]
   MetaNetX MNXR3189

446. potassium proton antiporter irreversible (Kt3)
   H+ [extracellular space] + potassium [cytosol] -> H+ [cytosol] + potassium [extracellular space]
   Genes: (SAG0050_RS118285 or SAG0050_RS118470) or (SAG0050_RS118475 or SAG0050_RS118280)

447. Zinc transport out via antiport (ZN2t4)
   H+ [extracellular space] + potassium [extracellular space] + Zinc [cytosol] <-> H+ [cytosol] + potassium [cytosol] + Zinc [extracellular space]
   Genes: SAG0050_RS117385
   MetaNetX MNXR27629

448. zinc transport via ABC system (ZNabc), EC 3.6.3.5
   ATP [cytosol] + H2O [cytosol] + Zinc [extracellular space] -> ADP [cytosol] + H+ [cytosol] + phosphate [cytosol] + Zinc [cytosol]
   Genes: unknown gene and SAG0050_RS114725 and SAG0050_RS114730
   MetaNetX MNXR5385

449. Copper transport via ABC system (Cuabc), EC 3.6.3.4
   ATP [cytosol] + Cu2+ [extracellular space] + H2O [cytosol] -> ADP [cytosol] + Cu2+ [cytosol] + H+ [cytosol] + phosphate [cytosol]
   Genes: SAG0050_RS112815
   MetaNetX MNXR19990

450. Copper export via ATPase (Cut1), EC 3.6.3, 3.6.3.4
   ATP [cytosol] + Cu2+ [cytosol] + H2O [cytosol] -> ADP [cytosol] + Cu2+ [extracellular space] + H+ [cytosol] + phosphate [cytosol]
   Genes: SAG0050_RS112815
   MetaNetX MNXR19990

451. Glucuronate transport in via proton symport Hesperetin 3-O-Glucuronide (Aglycone Of Hesperidin) (HST_3_GLCt2)
   H+ [extracellular space] + Hesperetin 3-O-Glucuronide (Aglycone Of Hesperidin) [extracellular space] -> H+ [cytosol] + Hesperetin 3-O-Glucuronide (Aglycone Of Hesperidin) [cytosol]

452. beta-glucuronidase reaction product export Hesperetin 3-O-Glucuronide (Aglycone Of Hesperidin) (HST_3_GLCte)
   Hesperetin 3-O-Glucuronide (Aglycone Of Hesperidin) [cytosol] -> Hesperetin 3-O-Glucuronide (Aglycone Of Hesperidin) [extracellular space]

453. Glucuronate transport in via proton symport Hesperetin 7-O-Glucuronide (Aglycone Of Hesperidin) (HST_7_GLCt2)
   H+ [extracellular space] + Hesperetin 7-O-Glucuronide (Aglycone Of Hesperidin) [extracellular space] -> H+ [cytosol] + Hesperetin 7-O-Glucuronide (Aglycone Of Hesperidin) [cytosol]

454. beta-glucuronidase reaction product export Hesperetin 7-O-Glucuronide (Aglycone Of Hesperidin) (HST_7_GLCte)
   Hesperetin 7-O-Glucuronide (Aglycone Of Hesperidin) [cytosol] -> Hesperetin 7-O-Glucuronide (Aglycone Of Hesperidin) [extracellular space]

455. magnesium transport via ABC system (MG2abc), EC 3.6.3.2
   ATP [cytosol] + H2O [cytosol] + magnesium [extracellular space] -> ADP [cytosol] + H+ [cytosol] + magnesium [cytosol] + phosphate [cytosol]
   MetaNetX MNXR3513

456. magnesium transport in/out via permease (no H+) (MGt5)
   magnesium [cytosol] <-> magnesium [extracellular space]
   Genes: (WP_000812120.1 or QOR44_RS04195) or (SAG0050_RS115525 or SAG0050_RS0110850 or SAG0050_RS117910)
   MetaNetX MNXR3516

457. D-ribose transport out via ABC system (RIBABCte)
   ATP [cytosol] + H2O [cytosol] + D-ribose [cytosol] -> ADP [cytosol] + H+ [cytosol] + phosphate [cytosol] + D-ribose [extracellular space]
   Genes: SAG0050_RS116990 and SAG0050_RS117000 and SAG0050_RS116995 and SAG0050_RS116985
   MetaNetX MNXR69860

458. D-ribose transport via ABC system (RIBabc), EC 3.6.3.17
   ATP [cytosol] + H2O [cytosol] + D-ribose [extracellular space] -> ADP [cytosol] + H+ [cytosol] + phosphate [cytosol] + D-ribose [cytosol]
   Genes: SAG0050_RS117000 and SAG0050_RS116990 and SAG0050_RS116995 and SAG0050_RS116985
   MetaNetX MNXR69860

459. Glucuronate transport in via proton symport N-(2-Methyl-3-Chloro-5-Hydroxyphenyl)-Anthranilic Acid (TLF_A_M5t2)
   H+ [extracellular space] + N-(2-Methyl-3-Chloro-5-Hydroxyphenyl)-Anthranilic Acid [extracellular space] -> H+ [cytosol] + N-(2-Methyl-3-Chloro-5-Hydroxyphenyl)-Anthranilic Acid [cytosol]

460. beta-glucuronidase reaction product export N-(2-Methyl-3-Chloro-5-Hydroxyphenyl)-Anthranilic Acid (TLF_A_M5te)
   N-(2-Methyl-3-Chloro-5-Hydroxyphenyl)-Anthranilic Acid [cytosol] -> N-(2-Methyl-3-Chloro-5-Hydroxyphenyl)-Anthranilic Acid [extracellular space]